One subsystem of AGORA2 Cutibacterium acnes SK137, a genome-scale metabolic model of Cutibacterium acnes SK137, version 2.01: 32 reactions and 26 genes.

- dihydrolipoamide + Isovaleryl-CoA <=> S-(2-Methylbutanoyl)-dihydrolipoamide + CoA in the cytosol. 3-methylbutanoyl-CoA:enzyme N6-(dihydrolipoyl)lysine (EC 2.3.1.168), encoded by HMPREF0675_RS10380 or HMPREF0675_RS03670. MetaNetX MNXR80105.
- 2-methylbutanoyl-CoA(4-) + dihydrolipoamide <=> S-(2-Methylbutanoyl)-dihydrolipoamide + CoA in the cytosol. (S)-2-methylbutanoyl-CoA:enzyme N6-(dihydrolipoyl)lysine S-(2-methylbutanoyl)transferase (EC 2.3.1.168), encoded by HMPREF0675_RS03670 or HMPREF0675_RS10380. MetaNetX MNXR80058.
- 2 isobutyryl-CoA(4-) + O2 => 2 2-Methylprop-2-enoyl-CoA + 2 H2O in the cytosol. acyl-CoA dehydrogenase (Isobutiryl-CoA) (EC 1.3.8.1), encoded by HMPREF0675_RS11065. MetaNetX MNXR428.
- L-leucine <=> (3R)-beta-Leucine in the cytosol. (2S)-alpha-Leucine 2,3-aminomutase, encoded by HMPREF0675_RS04650 or WP_002520105.1 or HMPREF0675_RS09675 or WP_002520436.1.
- dihydrolipoamide + isobutyryl-CoA(4-) <=> S-(2-Methylpropanoyl)-dihydrolipoamide + CoA in the cytosol. 2-methylpropanoyl-coa[c]:enzyme N6-(dihydrolipoyl)lysine (EC 2.3.1.168), encoded by HMPREF0675_RS10380 or HMPREF0675_RS03670. MetaNetX MNXR79575.
- 2-Oxoglutarate + L-isoleucine <=> 3-methyl-2-oxopentanoate + L-glutamate in the cytosol. Isoleucine Transaminase (EC 2.6.1.42), encoded by 553199.9.1400_18.peg. Rhea 24804; KEGG R02199; MetaNetX MNXR96228.
- 3-methyl-2-oxopentanoate + CoA + NAD+ => 2-methylbutanoyl-CoA(4-) + CO2 + NADH in the cytosol. 2-oxoisovalerate dehydrogenase (acylating; 3-methyl-2-oxopentanoate) (EC 1.2.1.25), no gene assigned. MetaNetX MNXR79602.
- 2 2-methylbutanoyl-CoA(4-) + O2 => 2 2-methylcrotonoyl-CoA(4-) + 2 H2O in the cytosol. (S)-2-methylbutanoyl-CoA:oxygen 2,3-oxidoreductase (EC 1.3.8.1), encoded by HMPREF0675_RS11065. MetaNetX MNXR79601.
- 2-Oxoglutarate + L-leucine <=> 4-methyl-2-oxopentanoate + L-glutamate in the cytosol. Leucine Transaminase (EC 2.6.1.42, 2.6.1.6, 2.6.1.67), encoded by 553199.9.1400_18.peg. Rhea 18324; KEGG R01090; MetaNetX MNXR96229.
- 2-Oxoglutarate + L-valine <=> 3-methyl-2-oxobutanoate + L-glutamate in the cytosol. Valine Transaminase (EC 2.6.1.42, 2.6.1.6), encoded by 553199.9.1400_18.peg. KEGG R01214; MetaNetX MNXR96230.
- 3-Carboxy-3-hydroxy-4-methylpentanoate + CoA + H+ <=> 3-methyl-2-oxobutanoate + Acetyl-CoA + H2O in the cytosol. 3-methyl-2-oxobutanoate synthase (EC 2.3.3.13, 4.1.3.12), encoded by 553199.9.986.peg. MetaNetX MNXR3135.
- D-erythro-3-Methylmalate + NAD+ => 2-Oxobutanoate + CO2 + NADH in the cytosol. (2R,3S)-3-methylmalate:NAD+ oxidoreductase, encoded by 553199.9.1402.peg.
- 2-Oxobutanoate + Hydroxy ethyl Thiamin diphosphate <=> (S)-2-Aceto-2-hydroxybutanoate + Thiamine diphosphate in the cytosol. (S)-2-Aceto-2-hydroxybutanoate pyruvate-lyase (carboxylating) (EC 2.2.1.6), encoded by 553199.9.1405_7.peg or 553199.9.1406_6.peg. MetaNetX MNXR79679.
- (S)-2-Aceto-2-hydroxybutanoate <=> (R)-3-Hydroxy-3-methyl-2-oxopentanoate in the cytosol. (S)-2-Aceto-2-hydroxybutanoate isomerase (EC 1.1.1.86, 5.4.99.3), encoded by (HMPREF0675_RS06915 or WP_002516503.1) or (WP_002516503.1 or HMPREF0675_RS06915). MetaNetX MNXR76597.
- (R)-2,3-Dihydroxy-3-methylpentanoate + NADP+ <=> (R)-3-Hydroxy-3-methyl-2-oxopentanoate + H+ + NADPH in the cytosol. (R)-2,3-Dihydroxy-3-methylpentanoate:NADP+ oxidoreductase (EC 1.1.1.86), encoded by (WP_002516503.1 or HMPREF0675_RS06915) or (HMPREF0675_RS06915 or WP_002516503.1). MetaNetX MNXR83171.
- (S)-2-Aceto-2-hydroxybutanoate + H+ + NADPH <=> (R)-2,3-Dihydroxy-3-methylpentanoate + NADP+ in the cytosol. ketol-acid reductoisomerase (2-Acetolactate) (EC 1.1.1.86), encoded by 553199.9.1404.peg.
- H+ + Pyruvate + Thiamine diphosphate => CO2 + Hydroxy ethyl Thiamin diphosphate in the cytosol. pyruvatethiamin diphosphate acetaldehydetransferase (EC 2.2.1.6), encoded by (unknown gene and HMPREF0675_RS06925) or HMPREF0675_RS05070 or (HMPREF0675_RS10385 and HMPREF0675_RS10390). MetaNetX MNXR73600.
- (S)-2-Acetolactate + Thiamine diphosphate <=> Hydroxy ethyl Thiamin diphosphate + Pyruvate in the cytosol. 2-Acetolactate pyruvate-lyase (carboxylating) (EC 2.2.1.6), encoded by 553199.9.1405_7.peg or 553199.9.1406_6.peg. MetaNetX MNXR70454.
- S-Acetyldihydrolipoamide + Thiamine diphosphate => Hydroxy ethyl Thiamin diphosphate + lipoamide in the cytosol. Lipoamide synthase (EC 1.2.4.1), encoded by HMPREF0675_RS05070 or (HMPREF0675_RS10390 and HMPREF0675_RS10385). MetaNetX MNXR79609.
- 3-Carboxy-2-hydroxy-4-methylpentanoate + NAD+ <=> 3-Carboxy-4-methyl-2-oxopentanoate + H+ + NADH in the cytosol. 3-isopropylmalate dehydrogenase (EC 1.1.1.85), encoded by 553199.9.1402.peg. MetaNetX MNXR3132.
- 3-Carboxy-4-methyl-2-oxopentanoate + H+ => 4-methyl-2-oxopentanoate + CO2 in the cytosol. 2-Oxo-4-methyl-3-carboxypentanoate decarboxylation (EC 1.1.1.85), no gene assigned. MetaNetX MNXR3962.
- 3-Carboxy-2-hydroxy-4-methylpentanoate <=> 2-Isopropylmaleate + H2O in the cytosol. 3-isopropylmalate dehydratase (EC 4.2.1.33), encoded by 553199.9.1393_16.peg or 553199.9.1394_15.peg or 553199.9.1395_15.peg. MetaNetX MNXR3134.
- 2-Isopropylmaleate + H2O <=> 3-Carboxy-3-hydroxy-4-methylpentanoate in the cytosol. 2-isopropylmalate hydratase (EC 4.2.1.33), encoded by 553199.9.1393_16.peg or 553199.9.1394_15.peg or 553199.9.1395_15.peg. MetaNetX MNXR3133.
- (R)-2,3-Dihydroxy-3-methylbutanoate + NADP+ <=> (S)-2-Acetolactate + H+ + NADPH in the cytosol. ketol-acid reductoisomerase (2,3-dihydroxy-3-methylbutanoate) (EC 1.1.1.86), encoded by 553199.9.1404.peg. MetaNetX MNXR69294.
- (S)-2-Acetolactate <=> 2-Oxo-3-hydroxyisovalerate in the cytosol. (S)-2-Acetolactate isomerase (EC 5.4.99.3, 1.1.1.86), encoded by 553199.9.1404.peg. MetaNetX MNXR74397.
- (R)-2,3-Dihydroxy-3-methylbutanoate + NADP+ <=> 2-Oxo-3-hydroxyisovalerate + H+ + NADPH in the cytosol. ketol-acid reductoisomerase (2,3-dihydroxy-3-methylbutanoate) (EC 1.1.1.86), encoded by 553199.9.1404.peg. MetaNetX MNXR74267.
- H+ + (S)-methylmalonyl-CoA(5-) => CO2 + Propanoyl-CoA in the cytosol. Methylmalonyl Coenzyme A Decarboxylase (EC 4.1.1.9), no gene assigned. MetaNetX MNXR74464.
- L-erythro-3-Methylmalyl-CoA <=> H2O + H+ + Mesaconyl-CoA in the cytosol. (2R,3S)-2-methylmalyl-CoA hydro-lyase (2-methylfumaryl-CoA-forming), encoded by WP_002515985.1.
- 2-methyl-3-oxopropanoate + CoA + NAD+ => CO2 + NADH + Propanoyl-CoA in the cytosol. methylmalonate-semialdehyde dehydrogenase (EC 1.2.1.27), encoded by HMPREF0675_RS02455. MetaNetX MNXR3609.
- CoA + NAD+ + Propanal => H+ + NADH + Propanoyl-CoA in the cytosol. methylmalonate-semialdehyde dehydrogenase (propanol) (EC 1.2.1.27), encoded by HMPREF0675_RS08710. MetaNetX MNXR3606.
- CoA + 3-oxopropanoate + NAD+ => Acetyl-CoA + CO2 + NADH in the cytosol. methylmalonate-semialdehyde dehydrogenase (malonic semialdehyde) (EC 1.2.1.27), encoded by HMPREF0675_RS02455. MetaNetX MNXR3607.
- H+ + L-valine <=> CO2 + Isobutylamine in the cytosol. L-Valine carboxy-lyase, encoded by WP_002520241.1.

Genes: WP_002516503.1, HMPREF0675_RS06915, HMPREF0675_RS03670, HMPREF0675_RS10380, 553199.9.986.peg, 553199.9.1405_7.peg, 553199.9.1406_6.peg, HMPREF0675_RS06925, HMPREF0675_RS05070, HMPREF0675_RS10385, HMPREF0675_RS10390, HMPREF0675_RS11065, 553199.9.1404.peg, HMPREF0675_RS04650, WP_002520105.1, HMPREF0675_RS09675, WP_002520436.1, 553199.9.1400_18.peg, 553199.9.1402.peg, 553199.9.1393_16.peg, 553199.9.1394_15.peg, 553199.9.1395_15.peg, WP_002515985.1, HMPREF0675_RS02455, HMPREF0675_RS08710, WP_002520241.1

Subsystem: Valine, leucine, and isoleucine metabolism